SRR9206189.asm1 (Gibbons-Lab/2021_microbiome_course_data): Lipids
Organism: an organism or community that the file does not name
4 reactions and 6 genes.
The model file names no subsystems; reactions are grouped by the subsystem or pathway that their identifiers have in BiGG, VMH, KEGG or MetaCyc, so a group may be only a fragment of its pathway.

1. Acyl CoA dehydrogenase  decanoyl CoA (ACOAD4_1), EC 1.3.99.3
   Decanoyl CoA + NAD+ <=> Trans-Dec-2-enoyl-CoA + H+ + NADH  (cytosol)
   Genes: k141_24_57

2. Acyl CoA dehydrogenase  dodecanoyl CoA (ACOAD5_1)
   Dodecanoyl CoA n C120CoA + NAD+ <=> H+ + NADH + Trans Dodec 2 enoyl CoA  (cytosol)
   Genes: k141_24_57

3. Acyl-CoA dehydrogenase (hexadecanoyl-CoA) (ACOAD7)
   NAD+ + Palmitoyl-CoA (n-C16:0CoA) <=> H+ + Trans-Hexadec-2-enoyl-CoA + NADH  (cytosol)
   Genes: k141_24_57

4. B-ketoacyl synthetase (n-C14:0) (KAS2), EC 2.3.1.41
   Acetyl-CoA + 17 H+ + 6 Malonyl CoA + 12 NADPH => 6 CO2 + 7 CoA + 5 H2O + 12 NADP+ + Tetradecanoate (n-C14:0)  (cytosol)
   Genes: (k141_125_57 and k141_46_3 and k141_51_288 and k141_5_94) or (k141_125_57 and k141_18_10 and k141_46_3 and k141_51_288 and k141_5_94)